AGORA2 Staphylococcus aureus M0493: Glutamate metabolism
Organism: Staphylococcus aureus M0493
7 reactions and 8 genes.

- 1-Pyrroline-5-carboxylate + 2 H2O + NAD+ => L-glutamate + H+ + NADH in the cytosol. 1-pyrroline-5-carboxylate dehydrogenase (EC 1.5.1.12), encoded by B966_RS07420.
- ATP + L-glutamate + Ammonium => ADP + L-glutamine + H+ + phosphate in the cytosol. Glutamine Synthetase (EC 6.3.1.2), encoded by 1224933.3.2097_18.peg.
- 2 L-glutamate + NADP+ <=> 2-Oxoglutarate + L-glutamine + H+ + NADPH in the cytosol. L-Glutamate:NADP+ oxidoreductase (transaminating) (EC 1.4.1.13), encoded by B966_RS10325 and B966_RS10330.
- 2-Oxoglutarate + D-alanine <=> D-Glutamate + Pyruvate in the cytosol. D-alanine transaminase (EC 2.6.1.21), encoded by B966_RS16680.
- D-Glutamate <=> L-glutamate in the cytosol. glutamate racemase (EC 5.1.1.3), encoded by 1224933.3.1930.peg.
- 2-Oxoglutarate + L-glutamine + H+ + NADH => 2 L-glutamate + NAD+ in the cytosol. glutamate synthase (NADH2) (EC 1.4.1.13), encoded by 1224933.3.1268_1.peg or 1224933.3.1269_2.peg.
- L-Glutamate 5-semialdehyde + H2O + NAD+ => L-glutamate + 2 H+ + NADH in the cytosol. 1-pyrroline-5-carboxylate dehydrogenase (EC 1.5.1.12), encoded by B966_RS07420.

Genes: B966_RS16680, 1224933.3.2097_18.peg, B966_RS10325, B966_RS10330, 1224933.3.1930.peg, 1224933.3.1268_1.peg, 1224933.3.1269_2.peg, B966_RS07420